SRR9220400.asm1 (Gibbons-Lab/2021_microbiome_course_data), a genome-scale metabolic model of an organism or community that the file does not name: subsystems with one or two reactions
The model file names no subsystems; reactions are grouped by the subsystem or pathway that their identifiers have in BiGG, VMH, KEGG or MetaCyc, so a group may be only a fragment of its pathway.

Alternate Carbon
1. 1,3-propanediol dehydrogenase
   H+ + L-Lactaldehyde + NADPH <-> 1,3-Propanediol + NADP+  (cytosol)
   Genes: k141_177_6
2. Manose epimerase
   D-Mannose <-> D-Glucose  (cytosol)
   Genes: k141_71_9

Pantothenate and CoA biosynthesis
1. 2-dehydropantoate formaldehyde-lyase (3-methyl-2-oxobutanoate-forming), EC 2.1.2.11, 4.1.2.12
   2-Dehydropantoate <-> 3-Methyl-2-oxobutanoate + Formaldehyde  (cytosol)
   Genes: k141_139_298
2. Pantoate---beta-alanine ligase, EC 6.3.2.1
   Beta-Alanine + ATP + (R)-Pantoate -> AMP + H+ + (R)-Pantothenate + Diphosphate  (cytosol)
   Genes: k141_139_297

Ubiquinone and other terpenoid-quinone biosynthesis
1. 2 succinyl 6 hydroxy 2 4 cyclohexadiene 1 carboxylate synthase, EC 2.2.1.9, 2.5.1.64, 4.1.1.71, 4.1.3.-, 4.2.99.20
   2-Oxoglutarate + H+ + Isochorismate <-> 2-Succinyl-6-hydroxy-2,4-cyclohexadiene-1-carboxylate + CO2 + Pyruvate  (cytosol)
   Genes: k141_122_11
2. R05611
   All-trans-Heptaprenyl diphosphate + Isopentenyl diphosphate -> All-trans-Octaprenyl diphosphate + Diphosphate  (cytosol)
   Genes: k141_177_170

Alanine, aspartate and glutamate metabolism
1. 3-Aminopropanoate 2-oxoglutarate aminotransferase
   2-Oxoglutarate + Beta-Alanine <-> L-Glutamate + Malonate semialdehyde  (cytosol)
   Genes: k141_108_339 or k141_26_51

Aromatic Compounds Degradation, B Ketoadipate pathway
1. 3-oxoadipate CoA-transferase, EC 2.8.3.6
   3-Oxoadipate + Succinyl-CoA -> 3-Oxoadipyl-CoA + Succinate  (cytosol)
   Genes: k141_103_153 and k141_103_154

Benzoate degradation
1. 3-oxoadipyl-CoA thiolase, EC 2.3.1.16, 2.3.1.174
   CoA + 3-Oxoadipyl-CoA -> Acetyl-CoA + Succinyl-CoA  (cytosol)
   Genes: k141_108_159 or k141_144_6

Urea cycle and metabolism of amino groups
1. 4-Aminobutyraldehyde:NAD+ oxidoreductase, EC 1.2.1.3
   4-Aminobutanal + H2O + NADP+ <-> 4-Aminobutanoate + 2 H+ + NADPH  (cytosol)
   Genes: k141_129_44 or k141_130_135

Cofactor and Prosthetic Group Biosynthesis, Thiamine Metabolism
1. 4 hydroxy benzyl alcohol dehydrogenase
   4-Hydroxy-benzyl alcohol + NAD+ <-> 4-Hydroxybenzaldehyde + H+ + NADH  (cytosol)

PHB byosynthesis
1. Acetoacetyl CoA reductase, EC 1.1.1.36
   Acetoacetyl-CoA + H+ + NADPH <-> (R)-3-Hydroxybutyryl-CoA + NADP+  (cytosol)
   Genes: k141_27_26

Aminosugars metabolism
1. Phosphoacetylglucosamine mutase, EC 5.4.2.3
   N-Acetyl-D-glucosamine 6-phosphate <-> N-Acetyl-D-glucosamine 1-phosphate  (cytosol)
   Genes: k141_177_159

Amino acid metabolism: Valine, Leucine and Isoleucine biosynthesis
1. Acetolactate synthase (step 2)
   2-(alpha-Hydroxyethyl)thiamine diphosphate + Pyruvate -> (S)-2-Acetolactate + Thiamine diphosphate  (cytosol)
   Genes: k141_139_243 or k141_139_244 or k141_139_277

Alternate Carbon, Butanediol Metabolism
1. Acetoin dehydrogenase
   R Acetoin + CoA + NAD+ -> Acetaldehyde + Acetyl-CoA + H+ + NADH  (cytosol)
   Genes: k141_139_279 or k141_51_115

Vitamins & Cofactor Biosynthesis
1. MNXR85327, EC 3.5.1.90
   Adenosyl cobinamide + H2O <-> Adenosyl-cobyric acid + 1-Aminopropan-2-ol  (cytosol)

Thiamine metabolism
1. 4 amino 5 hydroxymethyl 2 methylpyrimidine synthetase
   5-amino-1-(5-phospho-D-ribosyl)imidazole + 2 H+ -> 4-Amino-5-hydroxymethyl-2-methylpyrimidine + Glycolaldehyde + Phosphate  (cytosol)
   Genes: k141_176_13
2. Thiazole synthesis from xylulose
   L-Cysteine + 1-deoxy-D-xylulose + Oxidized ferredoxin + L-Tyrosine -> 4-Hydroxy-benzyl alcohol + 4-Methyl-5-(2-hydroxyethyl)-thiazole + CO2 + Reduced ferredoxin + H2O + 2 H+ + Ammonium + Pyruvate  (cytosol)
   Genes: k141_176_17

Coenzymes and prosthetic groups
1. 4 amino 5 hydroxymethyl 2 methylpyrimidine synthetase
   5-amino-1-(5-phospho-D-ribosyl)imidazole + H2O -> 4-Amino-5-hydroxymethyl-2-methylpyrimidine + Glycolaldehyde + 0.5 O2 + Phosphate  (cytosol)
   Genes: k141_176_13
2. Biotin synthase, EC 2.8.1.6
   Dethiobiotin + 2 Sulfur -> Biotin + Hydrogen sulfide  (cytosol)
   Genes: k141_51_31

IMP Biosynthesis
1. Phosphoribosylaminoimidazole carboxylase, EC 4.1.1.21
   5-amino-1-(5-phospho-D-ribosyl)imidazole + CO2 <-> 5-amino-1-(5-phospho-D-ribosyl)imidazole-4-carboxylate + H+  (cytosol)
   Genes: k141_109_12 or (k141_109_11 and k141_109_12)

Stickland Reaction
1. Branched-chain-amino-acid transaminase
   (S)-3-Methyl-2-oxopentanoate + L-Glutamate <-> 2-Oxoglutarate + L-Isoleucine  (cytosol)
   Genes: k141_144_74
2. D-alanine transaminase, EC 2.6.1.21
   2-Oxoglutarate + D-Alanine <-> D-Glutamate + Pyruvate  (cytosol)
   Genes: k141_115_127 or k141_144_74

Ubiquinone Biosynthesis
1. S-adenosylmethione:2-demthylmenaquinone methyltransferase (menaquinone 8)
   2-Demethylmenaquinone 8 + S-Adenosyl-L-methionine + H+ -> S-Adenosyl-L-homocysteine + Menaquinol 8  (cytosol)
   Genes: k141_144_16

beta-Alanine metabolism
1. Nalpha-(beta-alanyl)-L-histidine hydrolase IR
   L-Carnosine + H2O -> Beta-Alanine + L-Histidine  (cytosol)
   Genes: k141_184_54
2. B alanine pyruvate aminotransferase, EC 2.6.1.18
   Beta-Alanine + Pyruvate <-> L-Alanine + Malonate semialdehyde  (cytosol)
   Genes: k141_51_32

Cofactor and Prosthetic Group Biosynthesis, Pantothenate and CoA Biosynthesis
1. ATP:pantetheine-4'-phosphate adenylyltransferase, EC 2.7.7.3
   ATP + H+ + Pantetheine 4'-phosphate -> Dephospho-CoA + Diphosphate  (cytosol)
   Genes: k141_75_23

Urea cycle/amino group metabolism
1. Arginase, EC 3.5.3.1
   L-Arginine + H2O -> Ornithine + Urea  (cytosol)
   Genes: k141_108_43

ARG transport
1. Arginine/ornithine antiporter
   L-Arginine [extracellular space] + Ornithine [cytosol] <-> L-Arginine [cytosol] + Ornithine [extracellular space]
   Genes: k141_92_7

Alternate Carbon and Nitrogen source, Ectoine Metabolism
1. DABA aminotransferase
   L-2,4-Diaminobutanoate + 2-Oxoglutarate + H+ <-> L-Aspartate 4-semialdehyde + L-Glutamate  (cytosol)
   Genes: k141_26_51
2. L aspartate semialdehyde dehydrogenase  NADP
   L-Aspartate 4-semialdehyde + H2O + NADP+ -> L-Aspartate + 2 H+ + NADPH  (cytosol)
   Genes: k141_108_340

ROS Detoxification
1. Catalase, EC 1.11.1.21, 1.11.1.6
   2 Hydrogen peroxide -> 2 H2O + O2  (cytosol)
   Genes: k141_130_121 or k141_71_113
2. Superoxide dismutase, EC 1.15.1.1
   2 H+ + 2 Superoxide anion -> Hydrogen peroxide + O2  (cytosol)
   Genes: k141_130_46 or k141_71_37

Glycerolipid Synthesis
1. CDAPPA HP, EC 3.6.1.26
   CDP-Diacylglycerol Hp specific + H2O -> CMP + 2 H+ + Phosphatidic acid Hp specific  (cytosol)
   Genes: k141_71_85
2. DASYN HP, EC 2.7.7.41
   CTP + H+ + Phosphatidic acid Hp specific <-> CDP-Diacylglycerol Hp specific + Diphosphate  (cytosol)
   Genes: k141_139_337

Other Amino Acid Metabolism
1. Choline dehydrogenase, EC 1.1.1.1
   Choline + NAD+ -> Betaine aldehyde + H+ + NADH  (cytosol)
   Genes: k141_129_45 or k141_154_179 or k141_16_20
2. NH4OH dissociation
   H+ + Ammonium hydroxide <-> H2O + Ammonium  (cytosol)

Carbon metabolism
1. MNXR26399
   Carbon monoxide + 2 Oxidized ferredoxin + H2O <-> CO2 + 2 Reduced ferredoxin + 2 H+  (cytosol)
   Genes: k141_108_120 and k141_108_122

Sulfite metabolism
1. Cyanide sulfurtransferase, EC 2.8.1.1
   Hydrogen cyanide + Thiosulfate -> H+ + Sulfite + Thiocyanate  (cytosol)
   Genes: k141_0_73 or k141_108_333 or k141_130_146 or k141_41_132
2. 3-Mercaptopyruvate:Cyanide Sulfurtransferase
   Mercaptopyruvate + Sulfite -> Pyruvate + Thiosulfate  (cytosol)
   Genes: k141_130_146

UTP/CTP de novo Synthesis
1. DHORD3, EC 1.3.3.1
   (S)-Dihydroorotate + Menaquinone 6 -> Menaquinol 6 + Orotate  (cytosol)
   Genes: k141_124_122

Alternate Carbon, Ascorbate and Aldarate Metabolism
1. 2 5 diketo D gluconate reductase
   2,5-diketo-D-gluconate + H+ + NADPH -> 2-Dehydro-D-gluconate + NADP+  (cytosol)
   Genes: k141_113_28

Methionine Salvage
1. Enolase-phosphatase E1, EC 3.1.3.77
   2,3-diketo-5-methylthio-1-phosphopentane + H2O -> 1,2-Dihydroxy-5-(methylthio)pent-1-en-3-one + Phosphate  (cytosol)

Methane metabolism
1. Formate dehydrogenase, EC 1.2.1.2
   Formate + NAD+ -> CO2 + NADH  (cytosol)
   Genes: k141_115_21 or k141_132_120 or k141_154_178 or k141_92_24 or k141_95_57 or (k141_71_27 and k141_95_57) or (k141_71_22 and k141_71_23 and k141_71_24 and k141_71_25)

Photosynthesis
1. Ferredoxin---NADP+ reductase, EC 1.18.1.2
   2 Reduced ferredoxin + H+ + NADP+ <-> 2 Oxidized ferredoxin + NADPH  (cytosol)
   Genes: k141_51_117 or (k141_124_120 and k141_51_117)

Cholesterol metabolism
1. Farnesyltranstransferase, EC 2.5.1.29
   Farnesyl diphosphate + Isopentenyl diphosphate -> Geranylgeranyl diphosphate + Diphosphate  (cytosol)
   Genes: k141_139_335 or k141_154_72 or k141_177_170

Putative Transporters
1. D-glucarate transport via proton symport, reversible
   D-Glucarate [extracellular space] + H+ [extracellular space] -> D-Glucarate [cytosol] + H+ [cytosol]
   Genes: k141_108_212
2. 4-aminobutyrate/glutamate antiport
   4-Aminobutanoate [cytosol] + L-Glutamate [extracellular space] <-> 4-Aminobutanoate [extracellular space] + L-Glutamate [cytosol]
   Genes: k141_22_2

Glucan Metabolism
1. Glucan hydrolysis by beta-1,4- and beta-1,3 glucosidase
   Beta-1,3/1,4-glucan (Barley, n=4, Glc beta1->3,4 Glc) + 3 H2O -> 4 D-Glucose  (cytosol)
   Genes: k141_103_66
2. Glucan hydrolysis by beta-1,4- and beta-1,3 glucosidase
   Beta-1,3/1,4-glucan (Barley, n=6, Glc beta1->3,4 Glc) + 5 H2O -> 6 D-Glucose  (cytosol)
   Genes: k141_103_66

Calvin cycle/Pentose phosphate pathway
1. Glyoxalase I; Ni-dependent, EC 4.4.1.5
   (R)-S-Lactoylglutathione <-> Reduced glutathione + Methylglyoxal  (cytosol)
   Genes: k141_130_41

Hydrogen production
1. Bidirectional [NiFe] Hydrogenase, EC 1.12.1.3, 1.12.1.5
   H+ + NADPH <-> Hydrogen + NADP+  (cytosol)
   Genes: k141_115_192 and k141_124_95

Phenylacetyl-CoA pathway
1. 3-hydroxyadipyl-CoA dehydrogenase
   (3S)-3-Hydroxyadipyl-CoA -> Hydrogen + 3-Oxoadipyl-CoA  (cytosol)
   Genes: k141_108_68

Teichoic acid biosynthesis
1. Trans-hexaprenyltranstransferase, EC 2.5.1.-
   All trans Hexaprenyl diphosphate + Isopentenyl diphosphate -> All-trans-Heptaprenyl diphosphate + Diphosphate  (cytosol)
   Genes: k141_177_170

Tyrosine metabolism
1. 2-hydroxyhepta-2,4-diene-1,7-dioate isomerase
   2-Hydroxyhepta-2-4-dienedioate <-> 2-Oxohept-3-ene-1,7-dioate  (cytosol)
   Genes: k141_139_114
2. 2-oxo-hept-3-ene-1,7-dioate hydratase, EC 4.2.1.-
   2-Oxohept-3-ene-1,7-dioate + H2O -> 2,4-Dihydroxyhept-2-enedioate  (cytosol)
   Genes: k141_139_110

Transport of unknown mechanism
1. IBTOLt
   Isobutanol [cytosol] -> Isobutanol [extracellular space]
2. Inorganic phosphate exchange, diffusion
   Phosphate [cytosol] -> Phosphate [extracellular space]
   Genes: k141_105_18

Citrate cycle (TCA cycle)
1. Isocitrate dehydrogenase (NAD), EC 1.1.1.286, 1.1.1.41
   Isocitrate + NAD+ <-> 2-Oxoglutarate + CO2 + NADH  (cytosol)
   Genes: k141_28_14

Fatty acid elongation
1. B-ketoacyl synthetase (palmitate, n-C16:0), EC 2.3.1.41, 2.3.1.85
   Acetyl-CoA + 20 H+ + 7 Malonyl CoA + 14 NADPH -> 7 CO2 + 8 CoA + 6 H2O + Hexadecanoate (n-C16:0) + 14 NADP+  (cytosol)
   Genes: k141_130_365 or (k141_116_1 and k141_116_5) or (k141_116_1 and k141_116_3 and k141_116_4 and k141_26_37) or (k141_116_1 and k141_116_3 and k141_116_4 and k141_116_5 and k141_130_8 and k141_139_342)

Laminarine Metabolism
1. Laminaribiase
   H2O + Laminaribiose -> 2 D-Glucose  (cytosol)
   Genes: k141_103_66

Membrane Metabolism
1. MCBTS3
   ATP + (R)-3-Hydroxybutanoate + 2 L-Lysine + 2 NADP+ + 3.5 O2 + Octanoyl-CoA (n-C8:0CoA) + Salicylate + L-Serine -> ADP + Carboxymycobactin T (R=8 carbon, final carbon is carboxyl group) + CO2 + CoA + 5 H2O + 2 H+ + 2 NADPH + Phosphate  (cytosol)
   Genes: k141_130_364 and k141_130_365 and k141_130_368 and k141_82_5

Cofactor and Prosthetic Group Biosynthesis, Terpenoid backbone biosynthesis
1. 2-C-methyl-D-erythritol 4-phosphate cytidylyltransferase
   2-C-methyl-D-erythritol 4-phosphate + CTP + H+ -> 4-(cytidine 5'-diphospho)-2-C-methyl-D-erythritol + Diphosphate  (cytosol)
   Genes: k141_108_255

Inositol phosphate metabolism
1. Myo Inositol 1 phosphate synthase, EC 5.5.1.4
   D-Glucose 6-phosphate -> 1D-myo-Inositol 1-phosphate  (cytosol)
   Genes: k141_115_116

1 2 Propanediol Catabolism
1. Methylmalonate-semialdehyde dehydrogenase (propanol), EC 1.2.1.87
   CoA + NAD+ + Propanal -> H+ + NADH + Propanoyl-CoA  (cytosol)
   Genes: k141_115_54 or k141_154_136

Inositol Metabolism
1. Methylmalonate-semialdehyde dehydrogenase (malonic semialdehyde), EC 1.2.1.18, 1.2.1.27
   CoA + Malonate semialdehyde + NAD+ -> Acetyl-CoA + CO2 + NADH  (cytosol)
   Genes: k141_115_54

Mannitol Metabolism
1. Mannitol dehydrogenase (fructose), EC 1.1.1.11, 1.1.1.67
   D-Mannitol + NAD+ -> D-Fructose + H+ + NADH  (cytosol)
   Genes: k141_139_120
2. Mannitol dehydrogenase, EC 1.1.1.255
   D-Mannitol + NAD+ <-> H+ + D-Mannose + NADH  (cytosol)
   Genes: k141_139_120

Cofactor biosynthesis: Folate biosynthesis
1. 5, 10 methylenetetrahydrofolate reductase NADPH, EC 1.5.1.20
   2 H+ + 5,10-Methylenetetrahydrofolate + NADPH -> 5-Methyltetrahydrofolate + NADP+  (cytosol)
   Genes: k141_132_186

Nitrite metabolism
1. NAR_syn_2
   Reduced ferredoxin + 2 H+ + Nitrate -> Oxidized ferredoxin + H2O + Nitrite  (cytosol)
   Genes: k141_92_24
2. NTRARz
   Nitrate + Reduced thioredoxin -> H2O + Nitrite + Oxidized thioredoxin  (cytosol)
   Genes: k141_82_25

Other
1. Ammomnium proton dissociation
   H+ + Ammonia <-> Ammonium  (cytosol)
   Genes: none (spontaneous)

NO3 transport
1. Nitrate transport, extracellular
   Nitrate [extracellular space] <-> Nitrate [cytosol]
   Genes: k141_103_181 or k141_139_108

Biomass and maintenance functions
1. Nucleoside-triphosphatase (ATP), EC 3.6.1.15, 3.6.1.3, 3.6.1.5, 3.6.1.8, 3.6.3.1, 3.6.3.10, 3.6.3.11, 3.6.3.12, 3.6.3.14, 3.6.3.15, 3.6.3.16, 3.6.3.17, 3.6.3.18, 3.6.3.19, 3.6.3.2, 3.6.3.20, 3.6.3.21, 3.6.3.22, 3.6.3.23, 3.6.3.24, 3.6.3.25, 3.6.3.26, 3.6.3.27, 3.6.3.28, 3.6.3.29, 3.6.3.3, 3.6.3.30, 3.6.3.31, 3.6.3.32, 3.6.3.33, 3.6.3.34, 3.6.3.35, 3.6.3.36, 3.6.3.37, 3.6.3.38, 3.6.3.39, 3.6.3.4, 3.6.3.40, 3.6.3.41, 3.6.3.42, 3.6.3.43, 3.6.3.44, 3.6.3.46, 3.6.3.47, 3.6.3.48, 3.6.3.49, 3.6.3.5, 3.6.3.50, 3.6.3.51, 3.6.3.52, 3.6.3.53, 3.6.3.54, 3.6.3.6, 3.6.3.7, 3.6.3.8, 3.6.3.9, 3.6.4.1, 3.6.4.10, 3.6.4.11, 3.6.4.12, 3.6.4.13, 3.6.4.2, 3.6.4.3, 3.6.4.4, 3.6.4.5, 3.6.4.6, 3.6.4.7, 3.6.4.8, 3.6.4.9
   ATP + H2O -> ADP + H+ + Phosphate  (cytosol)
   Genes: k141_132_42 or k141_82_68
2. ATP maintenance requirement, EC 3.6.1.15, 3.6.1.3, 3.6.1.5
   ATP + H2O -> ADP + H+ + Phosphate  (cytosol)

Porphyrin and chlorophyll metabolism
1. PC2DHG
   Dihydrosirohydrochlorin + NADP+ -> H+ + NADPH + Sirohydrochlorin  (cytosol)
   Genes: k141_41_183

Gluconeogenesis
1. Pyruvate dehydrogenase (lipoamide), EC 1.2.4.1
   H+ + Lipoamide + Pyruvate -> S-Acetyldihydrolipoamide + CO2  (cytosol)
   Genes: k141_139_277 or (k141_139_277 and k141_51_82) or (k141_139_277 and k141_154_185 and k141_51_82)
2. Pyruvate dehydrogenase (dihydrolipoamide) reversible, EC 2.3.1.12, 2.3.1.168
   S-Acetyldihydrolipoamide + CoA <-> Acetyl-CoA + Dihydrolipoamide  (cytosol)
   Genes: k141_139_278 or k141_51_82

Phenylalanine metabolism
1. Phenethylamine oxidase, EC 1.4.3.21, 1.4.3.22, 1.4.3.4, 1.4.3.6
   H2O + O2 + Phenethylamine -> Hydrogen peroxide + Ammonium + Phenylacetaldehyde  (cytosol)
2. D Amino acid dehydrogenase  phe D
   FAD + H2O + D-phenylalanine + 2 H+ -> FADH2 + Ammonium + Phenylpyruvate  (cytosol)
   Genes: k141_83_54

Aromatic Compounds Degradation, Phenylacetyl CoA Catabolom
1. Phenethylamine pqq  oxidoreductase  deaminating
   H2O + Phenethylamine + Pyrroloquinoline-quinone -> Ammonium + Phenylacetaldehyde + Reduced pyrroloquinoline-quinone  (periplasm)

Pyruvate metabolism/TCA Reactions
1. Phosphoenolpyruvate carboxylase
   Bicarbonate + Phosphoenolpyruvate -> Oxaloacetate + Phosphate  (cytosol)
   Genes: k141_71_126

Glyoxylate Biosynthesis
1. PHCHGS
   L 1 Pyrroline 3 hydroxy 5 carboxylate + H2O + H+ <-> L 4 Hydroxyglutamate semialdehyde  (cytosol)

Aromatic Compounds Degradation, Homogentisate pathway
1. L Phenylalanine tetrahydrobiopterinoxygen oxidoreductase  Tetrahydromonapterin
   O2 + L-Phenylalanine + Tetrahydromonapterin -> Dihydromonapterin + H2O + L-Tyrosine  (cytosol)

Phosphonate and phosphate metabolism
1. PHNO
   H2O + NAD+ + Phosphonate <-> 3 H+ + NADH + Phosphate  (cytosol)
   Genes: k141_132_104 or k141_132_105

CoA Biosynthesis
1. 4'-Phosphopantothenate:L-cysteine ligase, EC 6.3.2.5
   D-4'-Phosphopantothenate + ATP + L-Cysteine -> N-((R)-4-Phosphopantothenoyl)-L-cysteine + AMP + H+ + Diphosphate  (cytosol)
   Genes: k141_75_18

Amino acid metabolism: Proline and Arginine metabolism
1. Prolyl 4-hydroxylase, EC 1.14.11.2
   2-Oxoglutarate + O2 + L-Proline -> Trans 4 Hydroxy L proline + CO2 + Succinate  (cytosol)

Translation
1. Pseudouridylate synthase
   Alpha-D-Ribose 5-phosphate + Uracil -> H2O + Pseudouridine 5 phosphate  (cytosol)
   Genes: k141_116_10 or k141_139_3

Vitamin B6 metabolism
1. Pyridoxine oxidase, EC 1.1.3.12, 1.4.3.5
   O2 + Pyridoxine -> Hydrogen peroxide + Pyridoxal  (cytosol)
   Genes: k141_154_179
2. Pyridoxine:NADP+ 4-oxidoreductase, EC 1.1.1.65
   H+ + NADPH + Pyridoxal -> NADP+ + Pyridoxine  (cytosol)
   Genes: k141_130_159 or k141_154_74

Raffinose Metabolism
1. Raffinose hydrolyzing enzyme, EC 3.2.1.26
   H2O + Raffinose -> D-Fructose + Melibiose  (cytosol)
   Genes: k141_115_126

siderophore biosynthesis
1. Salicylate synthase, EC 4.2.99.21
   Isochorismate -> Pyruvate + Salicylate  (cytosol)
   Genes: k141_130_359

superoxide radicals degradation
1. Superoxide dismutase, EC 1.15.1.1
   2 H+ + 2 Superoxide anion -> Hydrogen peroxide + O2  (periplasm)
   Genes: k141_130_36

FUM transport
1. Succinate:fumarate antiporter
   Fumarate [extracellular space] + Succinate [cytosol] <-> Fumarate [cytosol] + Succinate [extracellular space]
   Genes: k141_132_65

Sulfur Cysteine and methionine metabolism
1. Ferredoxin-sulfite reductase, EC 1.8.7.1
   6 Reduced ferredoxin + 8 H+ + Sulfite -> 6 Oxidized ferredoxin + 3 H2O + Hydrogen sulfide  (cytosol)
   Genes: k141_108_238

Aminosugar metabolism
1. UDP-N-acetyl-D-glucosamine 2-epimerase (Hydrolysis), EC 3.2.1.183, 5.1.3.14, 5.1.3.7
   H2O + UDP-N-acetyl-D-glucosamine <-> N-Acetyl-D-mannosamine + H+ + UDP  (cytosol)
   Genes: k141_144_59 or k141_144_61
2. UDP-N-acetylglucosamine 4-epimerase, EC 5.1.3.2, 5.1.3.7
   UDP-N-acetyl-D-glucosamine <-> UDP-N-acetyl-D-galactosamine  (cytosol)
   Genes: k141_144_59 or k141_51_47 or k141_88_39

UREA CYCLE
1. Urease, EC 3.5.1.5
   H2O + 2 H+ + Urea -> CO2 + 2 Ammonium  (cytosol)
   Genes: k141_108_276